AGORA2 Enterococcus faecium E2620: Exchange/demand reaction
Organism: Enterococcus faecium E2620
155 reactions and 115 genes.

reaction | equation | compartment | EC | gene rule | PMID
DM_atp_c_: Demand for ATP, Cytosolic | ATP + H2O → ADP + H+ + phosphate | cytosol | - | - | -
dreplication: DNA replication | → DNA replication | cytosol | - | OKI_RS17590 and OKI_RS09610 and OKI_RS09655 and OKI_RS12065 and OKI_RS10125 and OKI_RS09410 and OKI_RS09480 and (OKI_RS17560 or OKI_RS18845) and OKI_RS11805 and (OKI_RS12070 or OKI_RS15195) and OKI_RS17575 and OKI_RS08045 and OKI_RS08020 and OKI_RS09415 and unknown gene and OKI_RS09375 and OKI_RS18425 and OKI_RS09660 and OKI_RS17570 and OKI_RS17585 and (OKI_RS15970 or OKI_RS12410 or OKI_RS08985) and OKI_RS17005 and unknown gene | -
pbiosynthesis: Protein biosynthesis | → Protein biosynthesis | cytosol | - | OKI_RS18540 and OKI_RS17115 and OKI_RS10290 and OKI_RS17165 and OKI_RS17565 and OKI_RS17260 and OKI_RS06815 and OKI_RS17180 and OKI_RS10295 and OKI_RS13015 and OKI_RS07470 and OKI_RS12060 and (OKI_RS06765 or OKI_RS12600) and OKI_RS17185 and OKI_RS12055 and OKI_RS17155 and OKI_RS18010 and OKI_RS17200 and OKI_RS17555 and OKI_RS18435 and OKI_RS18265 and OKI_RS12050 and OKI_RS08950 and OKI_RS10565 and OKI_RS16335 and OKI_RS16840 and OKI_RS08185 and OKI_RS10300 and OKI_RS06625 and OKI_RS17190 and OKI_RS07955 and OKI_RS18565 and OKI_RS17205 and OKI_RS12470 and OKI_RS09010 and OKI_RS16330 and OKI_RS06805 and OKI_RS17110 and OKI_RS18015 and OKI_RS17195 and OKI_RS17595 and OKI_RS17070 and OKI_RS17100 and OKI_RS17220 and OKI_RS17230 and OKI_RS18255 and OKI_RS15475 and OKI_RS17120 and OKI_RS17140 and OKI_RS12810 and OKI_RS17225 and OKI_RS17680 and (OKI_RS17170 or OKI_RS16530) and OKI_RS17160 and OKI_RS13280 and OKI_RS12835 and OKI_RS16640 and OKI_RS17150 and OKI_RS17255 and OKI_RS06810 and OKI_RS13230 and OKI_RS17145 and OKI_RS17235 and OKI_RS08365 and OKI_RS06620 and OKI_RS17240 and OKI_RS12450 and OKI_RS17210 and unknown gene and OKI_RS19570 and OKI_RS10130 and OKI_RS08175 and OKI_RS17175 and OKI_RS17215 and OKI_RS07845 and OKI_RS13235 and OKI_RS17545 | -
rtranscription: RNA transcription | → RNA transcription | cytosol | - | unknown gene and OKI_RS12400 and OKI_RS12815 and OKI_RS17600 and OKI_RS06990 and unknown gene and (OKI_RS17975 or OKI_RS19085) and OKI_RS06985 and OKI_RS09380 and OKI_RS17105 and OKI_RS09510 and OKI_RS17980 and OKI_RS17010 | -
Boundary reactions, cytosol, leaves the system: 2-(Hydroxymethyl)phenol; 4-Hydroxy-benzyl alcohol; 5-deoxyribose; Hydroquinone; Sodium; teichuronic acid (GlcA + GalNac, 45 repeating unit).
Boundary reactions, cytosol, both ways: 4,5-dihydroxy-2,3-pentanedione; Produced biomass; Peptidoglycan polymer (n-1 subunits).
Boundary reactions, extracellular space, both ways: 1,2-Diacyl-sn-glycerol (dioctadecanoyl, n-C18:0); 1,5-Diaminopentane; 2-Oxobutanoate; L-dopa; 4-Aminobutanoate; 7-Aminoclonazepam; Acetate; Acetaldehyde; N-acetyl-D-glucosamine; (R)-Acetoin; Adenosine; D-alanine; L-alanine; L-alanyl-L-aspartate; L-alanyl-L-glutamine; L-alanyl-L-glutamate; L-alanylglycine; L-alanyl-L-histidine; L-alanyl-L-leucine; L-alanyl-L-threonine; 7-Amino Nitrozepam; L-arabinose; Arabinotriose; Arbutin; L-arginine; Arsenobetaine; Biotin; calcium(2+); Cadmium; cellobiose; L-cysteinylglycine; Chloramphenicol; Choline; Choline sulfate; Chloride; Carbon dioxide; Co2+; L-Carnitine; crotonobetaine; Cu2+; Clonazepam; Gemcitabine; 2,2-Difluorodeoxyuridine; 1,4-Dihydroxy-2-naphthoate; Dopamine; 2-deoxy-D-ribose; Ethanol; Fe2+; Fe3+; Ferrichrome; Folate; Formate; D-Fructose; D-Galactose; galactitol; D-Glucosamine; gamma-butyrobetaine; D-glucose; L-glutamine; L-glutamate; Glycine; Glycyl-L-asparagine; Glycyl-L-aspartate; glycine betaine; Glycerol; Gly-Cys; Glycyl-L-glutamine; Glycyl-L-glutamate; Glycylleucine; Glycyl-L-methionine; Glycylphenylalanine; Glycylproline; Glycyl-L-tyrosine; proton; Water; Hg2+; L-histidine; Hypoxanthine; L-isoleucine; potassium; Kestose (2 fru, 1 glc inulin-type fructo-oligosaccharide); Kestopentaose (4 fru, 1 glc inulin-type fructo-oligosaccharide); Kestotetraose (3 fru, 1 glc inulin-type fructo-oligosaccharide); L-lactate; Lactulose; Lactose; L-leucine; L-lysine; Maltose; Maltohexaose; maltotriose; D-Mannose; mannotriose (beta-1,4); D-Methionine; L-methionine; L-methionyl-L-alanine; L-methionine-R-sulfoxide; L-Methionine Sulfoxide; magnesium; Mn2+; D-Mannitol; Menaquinone 7; Menaquinone 8; Sodium; Nicotinate; Nitrosochloramphenicol; Ammonium; Nitrite; Nitrazepam, Benzalin, Neozepam; O2; Ornithine; Lead; Protoheme; hydrogenphosphate; (R)-Pantothenate; L-proline; Putrescine; Pyridoxine; Ubiquinone-8; D-ribose; Riboflavin; Salicin; D-glucitol; D-serine; L-serine; Siroheme; sulfate; Spermidine; Stachyose; Succinate; Sucrose; Thiamin; L-threonine; Trehalose; L-tryptophan; Tyramine; L-tyrosine; uracil; L-valine; Xanthine; aldehydo-D-xylose; Zinc.